Ascorbate and aldarate metabolism in Salmonella enterica subsp enterica serovar Enteritidis str 596866 22
Subsystem of AGORA2 Salmonella enterica subsp enterica serovar Enteritidis str 596866 22, a genome-scale metabolic model of Salmonella enterica subsp enterica serovar Enteritidis str 596866 22, version 2.01. It holds 6 reactions and 4 genes.

reaction | equation | compartment | EC | gene rule | PMID
L-ascorbate 6-phosphate lactonase | L-ascorbate-6-phosphate + H2O => 3-keto-L-gulonate-6-phosphate + H+ | cytosol | 3.1.1.- | SEEE6622_RS33365 | -
galactarate dehydratase | D-Galactarate => 5-Dehydro-4-deoxy-D-glucarate + H2O | cytosol | 4.2.1.42 | SEEE6622_RS29140 | -
5-dehydro-4-deoxyglucarate aldolase | 5-Dehydro-4-deoxy-D-glucarate => 2-Hydroxy-3-oxopropanoate + Pyruvate | cytosol | 4.1.2.20 | SEEE6622_RS29145 | -
2-dehydro-3-deoxyglucarate aldolase (EC 4.1.2.20) | 2-Hydroxy-3-oxopropanoate + Pyruvate <=> 2-Dehydro-3-deoxy-D-glucarate | cytosol | 4.1.2.20 | SEEE6622_RS29145 | -
glucarate dehydratase | D-glucarate(2-) => 5-Dehydro-4-deoxy-D-glucarate + H2O | cytosol | 4.2.1.40 | SEEE6622_RS30580 | -
D-glucarate hydro-lyase | D-glucarate(2-) => 2-Dehydro-3-deoxy-D-glucarate + H2O | cytosol | 4.2.1.40 | SEEE6622_RS30580 | -

Genes: SEEE6622_RS29145, SEEE6622_RS33365, SEEE6622_RS29140, SEEE6622_RS30580